Ecoli2011-iJO1366 (ankueken/network_reduction_by_balanced_complexes): Valine, Leucine, and Isoleucine Metabolism
Organism: Escherichia coli str. K-12 substr. MG1655
23 reactions and 15 genes.

- L-Threonine => 2-Oxobutanoate + Ammonium in the cytoplasm. L-threonine deaminase (EC 4.3.1.19), encoded by tdcB [b3117] or ilvA [b3772].
- 2-Oxobutanoate + H+ + Pyruvate => (S)-2-Aceto-2-hydroxybutanoate + CO2 in the cytoplasm. 2-aceto-2-hydroxybutanoate synthase (EC 2.2.1.6), encoded by (ilvN [b3670] and ilvB [b3671]) or (ilvI [b0077] and ilvH [b0078]).
- (S)-2-Aceto-2-hydroxybutanoate + H+ + Nicotinamide adenine dinucleotide phosphate - reduced => (R)-2,3-Dihydroxy-3-methylpentanoate + Nicotinamide adenine dinucleotide phosphate in the cytoplasm. ketol-acid reductoisomerase (2-Acetolactate) (EC 1.1.1.86), encoded by ilvC [b3774].
- (R)-2,3-Dihydroxy-3-methylpentanoate => (S)-3-Methyl-2-oxopentanoate + H2O in the cytoplasm. Dihydroxy-acid dehydratase (2,3-dihydroxy-3-methylpentanoate) (EC 4.2.1.9), encoded by ilvD [b3771].
- (S)-3-Methyl-2-oxopentanoate + L-Glutamate => 2-Oxoglutarate + L-Isoleucine in the cytoplasm. isoleucine transaminase (EC 2.6.1.42), encoded by ilvE [b3770].
- 2-Oxoglutarate + L-Isoleucine => (S)-3-Methyl-2-oxopentanoate + L-Glutamate in the cytoplasm. isoleucine transaminase (EC 2.6.1.42), encoded by ilvE [b3770].
- 4-Methyl-2-oxopentanoate + L-Glutamate => 2-Oxoglutarate + L-Leucine in the cytoplasm. leucine transaminase (irreversible) (EC 2.6.1.42), encoded by ilvE [b3770] or tyrB [b4054].
- 2-Oxoglutarate + L-Valine => 3-Methyl-2-oxobutanoate + L-Glutamate in the cytoplasm. valine transaminase (EC 2.6.1.42), encoded by ilvE [b3770].
- 3-Methyl-2-oxobutanoate + Acetyl-CoA + H2O => 3-Carboxy-3-hydroxy-4-methylpentanoate + Coenzyme A + H+ in the cytoplasm. 2-isopropylmalate synthase (EC 4.1.3.12), encoded by leuA [b0074].
- 3-Carboxy-3-hydroxy-4-methylpentanoate => 2-Isopropylmaleate + H2O in the cytoplasm. 2-isopropylmalate hydratase (EC 4.2.1.33), encoded by leuD [b0071] and leuC [b0072].
- 2-Isopropylmaleate + H2O => 3-Carboxy-3-hydroxy-4-methylpentanoate in the cytoplasm. 2-isopropylmalate hydratase (EC 4.2.1.33), encoded by leuD [b0071] and leuC [b0072].
- 2-Isopropylmaleate + H2O => 3-Carboxy-2-hydroxy-4-methylpentanoate in the cytoplasm. 3-isopropylmalate dehydratase (EC 4.2.1.33), encoded by leuD [b0071] and leuC [b0072].
- 3-Carboxy-2-hydroxy-4-methylpentanoate + Nicotinamide adenine dinucleotide => 3-Carboxy-4-methyl-2-oxopentanoate + H+ + Nicotinamide adenine dinucleotide - reduced in the cytoplasm. 3-isopropylmalate dehydrogenase (EC 1.1.1.85), encoded by leuB [b0073].
- 3-Carboxy-4-methyl-2-oxopentanoate + H+ => 4-Methyl-2-oxopentanoate + CO2 in the cytoplasm. 2-Oxo-4-methyl-3-carboxypentanoate decarboxylation (EC 1.1.1.85), spontaneous (no gene).
- 3-Carboxy-2-hydroxy-4-methylpentanoate => 2-Isopropylmaleate + H2O in the cytoplasm. 3-isopropylmalate dehydratase (EC 4.2.1.33), encoded by leuD [b0071] and leuC [b0072].
- 3-Methyl-2-oxobutanoate + L-Alanine => Pyruvate + L-Valine in the cytoplasm. Valine-pyruvate aminotransferase (EC 2.6.1.66), encoded by avtA [b3572].
- H+ + 2 Pyruvate => (S)-2-Acetolactate + CO2 in the cytoplasm. acetolactate synthase (EC 4.1.3.18), encoded by (ilvN [b3670] and ilvB [b3671]) or (ilvI [b0077] and ilvH [b0078]).
- (S)-2-Acetolactate + H+ + Nicotinamide adenine dinucleotide phosphate - reduced => (R)-2,3-Dihydroxy-3-methylbutanoate + Nicotinamide adenine dinucleotide phosphate in the cytoplasm. ketol-acid reductoisomerase (2,3-dihydroxy-3-methylbutanoate) (EC 1.1.1.86), encoded by ilvC [b3774].
- (R)-2,3-Dihydroxy-3-methylbutanoate => 3-Methyl-2-oxobutanoate + H2O in the cytoplasm. dihydroxy-acid dehydratase (2,3-dihydroxy-3-methylbutanoate) (EC 4.2.1.9), encoded by ilvD [b3771].
- 3-Methyl-2-oxobutanoate + L-Glutamate => 2-Oxoglutarate + L-Valine in the cytoplasm. valine transaminase (EC 2.6.1.42), encoded by ilvE [b3770].
- Pyruvate + L-Valine => 3-Methyl-2-oxobutanoate + L-Alanine in the cytoplasm. Valine-pyruvate aminotransferase (EC 2.6.1.66), encoded by avtA [b3572].
- (R)-2,3-Dihydroxy-3-methylbutanoate + Nicotinamide adenine dinucleotide phosphate => (S)-2-Acetolactate + H+ + Nicotinamide adenine dinucleotide phosphate - reduced in the cytoplasm. ketol-acid reductoisomerase (2,3-dihydroxy-3-methylbutanoate) (EC 1.1.1.86), encoded by ilvC [b3774].
- (R)-2,3-Dihydroxy-3-methylpentanoate + Nicotinamide adenine dinucleotide phosphate => (S)-2-Aceto-2-hydroxybutanoate + H+ + Nicotinamide adenine dinucleotide phosphate - reduced in the cytoplasm. ketol-acid reductoisomerase (2-Acetolactate) (EC 1.1.1.86), encoded by ilvC [b3774].